Serine and glycine biosynthesis in Homo sapiens
Subsystem of S1SBMLmodel (Ilchaffurin/Cobrapy_analysis_internship), a genome-scale metabolic model of Homo sapiens. It holds 5 reactions and 5 genes.

reaction | equation | compartment | EC | gene rule | PMID
PGCD 3-Phospho-D-glycerate + NAD+ --> 3-Phosphonooxypyruvate + NADH + H+ | NAD + 3-Phospho-D-glycerate <-> H + NADH + 3-Phosphonooxypyruvate | cytosol | 1.1.1.95 | PHGDH | -
PSERT 3-Phosphonooxypyruvate + L-Glutamate --> O-Phospho-L-serine + 2-Oxoglutarate | L-Glutamate + 3-Phosphonooxypyruvate <-> 2-Oxoglutarate + O-Phospho-L-serine | cytosol | 2.6.1.52 | PSAT1 | -
PSP L O-Phospho-L-serine + H2O --> L-Serine + Orthophosphate | H2O + O-Phospho-L-serine -> Orthophosphate + L-Serine | cytosol | 3.1.3.3 | PSPH | -
GHMT2r Tetrahydrofolate + L-Serine --> 5,10-Methylenetetrahydrofolate + Glycine + H2O | Tetrahydrofolate + L-Serine <-> H2O + Glycine + 5,10-Methylenetetrahydrofolate | cytosol | 2.1.2.1 | SHMT1 | -
GHMT2rm Tetrahydrofolate + L-Serine --> 5,10-Methylenetetrahydrofolate + Glycine + H2O | Tetrahydrofolate + L-Serine <-> H2O + Glycine + 5,10-Methylenetetrahydrofolate | mitochondrion | 2.1.2.1 | SHMT2 | -